Path2Models BMID000000142207: C5-Branched dibasic acid metabolism
Organism: Anabaena sp. 90
5 reactions and 9 genes.
The model assigns no subsystems; reactions are grouped by the KEGG pathway of their KEGG reaction, so a group may be only a fragment of its pathway. Arrows are two-way because the pipeline did not curate directions.

1. R03898, EC 4.2.1.35
   H2O + citraconate(2-) ⇌ D-erythro-3-methylmalate(2-)  (intracellular)
   Genes: ANA_C11020 or ANA_C12114 or ANA_C12115
   KEGG R03898

2. (2R,3S)-3-methylmalate:NAD+ oxidoreductase, EC 1.1.1.85, 1.1.1.n5
   NADH(2-) + CO(2) + 2-oxobutanoate ⇌ D-erythro-3-methylmalate(2-) + NAD(+)  (intracellular)
   Genes: ANA_C11594
   KEGG R00994

3. (R)-2-Methylmalate hydro-lyase, EC 4.2.1.35
   H2O + citraconate(2-) ⇌ D-citramalate(2-)  (intracellular)
   Genes: ANA_C11020 or ANA_C12114 or ANA_C12115
   KEGG R03896

4. pyruvate:pyruvate acetaldehydetransferase (decarboxylating), EC 2.2.1.6, 4.1.3.18
   H(+) + 2 pyruvate ⇌ CO(2) + 2-acetyllactate  (intracellular)
   Genes: ANA_C12965 or ANA_C13226 or ANA_C20278
   KEGG R00006, R00226

5. Itaconate:CoA ligase (ADP-forming), EC 6.2.1.5
   CoA + itaconate(2-) + ATP ⇌ itaconyl-CoA(5-) + ADP + phosphate  (intracellular)
   Genes: ANA_C10909 or ANA_C10910
   KEGG R02404